SRR9275106.asm1 (Gibbons-Lab/2021_microbiome_course_data): Amino acids and related molecules
Organism: an organism or community that the file does not name
14 reactions and 9 genes.
The model file names no subsystems; reactions are grouped by the subsystem or pathway that their identifiers have in BiGG, VMH, KEGG or MetaCyc, so a group may be only a fragment of its pathway.

1. Acetylornithine deacetylase, EC 3.5.1.14, 3.5.1.16
   N2-Acetyl-L-ornithine + H2O => Acetate + L Ornithine  (cytosol)
   Genes: k141_65_68
   Rhea 15941, 15942; KEGG R00669; MetaNetX MNXR95377

2. Ornithine carbamoyltransferase, EC 2.1.3.3
   Carbamoyl phosphate + L Ornithine <=> L-Citrulline + H+ + Phosphate  (cytosol)
   Genes: k141_59_199
   Rhea 19513, 19514; KEGG R01398; MetaNetX MNXR102137

3. Ornithine transacetylase, EC 2.3.1.35
   N2-Acetyl-L-ornithine + L-Glutamate <=> N-Acetyl-L-glutamate + L Ornithine  (cytosol)
   Genes: k141_59_202
   Rhea 15349, 15350; KEGG R02282; MetaNetX MNXR102221

4. Tetrahydrodipicolinate acetyltransferase, EC 2.3.1.-, 2.3.1.89
   Acetyl-CoA + H2O + 2,3,4,5-Tetrahydrodipicolinate <=> N Acetyl L 2 amino 6 oxopimelate + CoA  (cytosol)
   Rhea 13085, 13086; KEGG R04364; MetaNetX MNXR95864

5. Dihydroxy acid dehydratase  2 3 dihydroxy 3 methylpentanoate
   (R)-2,3-Dihydroxy-3-methylpentanoate => R 2 Oxo 3 methylpentanoate + H2O  (cytosol)
   Genes: k141_69_16
   MetaNetX MNXR97360

6. Isoleucine dehydrogenase, EC 1.4.1.20, 1.4.1.9
   H2O + L-Isoleucine + NAD+ <=> R 2 Oxo 3 methylpentanoate + H+ + NADH + Ammonium  (cytosol)
   MetaNetX MNXR100816

7. Imidazole glycerol 3 phosphate synthase, EC 2.4.2.-, 4.1.3.-
   L-Glutamine + 5-[(5-phospho-1-deoxyribulos-1-ylamino)methylideneamino]-1-(5-phosphoribosyl)imidazole-4-carboxamide => 5-Amino-1-(5-Phospho-D-ribosyl)imidazole-4-carboxamide + D-erythro-1-(Imidazol-4-yl)glycerol 3-phosphate + L-Glutamate + H+  (cytosol)
   Genes: k141_51_42 or (k141_51_42 and k141_63_79)
   Rhea 24793, 24794; KEGG R04558; MetaNetX MNXR100811

8. Imidazoleglycerol phosphate dehydratase, EC 4.2.1.19
   D-erythro-1-(Imidazol-4-yl)glycerol 3-phosphate => H2O + 3-(Imidazol-4-yl)-2-oxopropyl phosphate  (cytosol)
   Genes: k141_63_77
   Rhea 11040, 11041; KEGG R03457; MetaNetX MNXR100813

9. L methionine R oxide reductase  trdrd
   L methionine R oxide + Reduced thioredoxin => H2O + L-Methionine + Oxidized thioredoxin  (cytosol)
   MetaNetX MNXR101485

10. L methionine S oxide reductase  trdrd, EC 1.8.4.13, 1.8.4.14
   L Methionine S oxide + Reduced thioredoxin => H2O + L-Methionine + Oxidized thioredoxin  (cytosol)
   KEGG R02025; MetaNetX MNXR101484

11. Phosphoribosyl AMP cyclohydrolase, EC 3.5.4.19
   H2O + 1-(5-Phosphoribosyl)-AMP => 1-(5-Phosphoribosyl)-5-[(5-phosphoribosylamino)methylideneamino]imidazole-4-carboxamide  (cytosol)
   Genes: k141_51_41
   Rhea 20049, 20050; KEGG R04037; MetaNetX MNXR103154

12. Sulfinoalanine decarboxylase, EC 4.1.1.15, 4.1.1.29
   L-Cysteate + H+ => CO2 + Taurine  (cytosol)
   Rhea 25221, 25222; KEGG R01682; MetaNetX MNXR101032

13. O succinylhomoserine lyase  methanethiol, EC 4.2.99.9
   Methanethiol + O-Succinyl-L-homoserine => H+ + L-Methionine + Succinate  (cytosol)
   Genes: k141_69_49
   MetaNetX MNXR104383

14. Tryptophanase  L cysteine, EC 4.4.1.1, 4.4.1.28, 4.4.1.8
   L-Cysteine + H2O => Hydrogen sulfide + Ammonium + Pyruvate  (cytosol)
   Genes: k141_69_49
   Rhea 24931, 24932; KEGG R00782; MetaNetX MNXR96994

Genes: k141_65_68, k141_69_16, k141_51_42, k141_63_79, k141_63_77, k141_59_199, k141_59_202, k141_51_41, k141_69_49